Fatty acid synthesis in an organism or community that the file does not name
Subsystem of SRR9222002.asm1 (Gibbons-Lab/2021_microbiome_course_data), a genome-scale metabolic model of an organism or community that the file does not name. It holds 4 reactions and 6 genes.
The model file names no subsystems; reactions are grouped by the subsystem or pathway that their identifiers have in BiGG, VMH, KEGG or MetaCyc, so a group may be only a fragment of its pathway.

- Dodecanoyl-ACP (n-C12:0ACP) + 2 H+ + Malonyl-[acyl-carrier protein] + NADPH → Acyl carrier protein + CO2 + H2O + NADP+ + Cis-tetradec-7-enoyl-[acyl-carrier protein] (n-C14:1) in the cytosol. Fatty acid biosynthesis (n-C14:1), encoded by (k141_19_66 and k141_37_5 and k141_60_24) or (k141_19_66 and k141_31_50 and k141_37_5 and k141_60_24). MetaNetX MNXR99417.
- Acetyl-CoA + 23 H+ + 8 Malonyl CoA + 16 NADPH → 8 CO2 + 9 CoA + 7 H2O + 16 NADP+ + Octadecanoate (n-C18:0) in the cytosol. B-ketoacyl synthetase (octadecanoate) (EC 2.3.1.41), encoded by (k141_19_66 and k141_31_50 and k141_59_4 and k141_60_24) or (k141_100_54 and k141_19_66 and k141_31_50 and k141_59_4 and k141_60_24). MetaNetX MNXR100911.
- Acetyl-CoA + 22 H+ + 8 Malonyl CoA + 15 NADPH → 8 CO2 + 9 CoA + 7 H2O + 15 NADP+ + Octadecenoate (n-C18:1) in the cytosol. B-ketoacyl synthetase (n-C18:1), encoded by (k141_19_66 and k141_31_50 and k141_59_4 and k141_60_24) or (k141_100_54 and k141_19_66 and k141_31_50 and k141_59_4 and k141_60_24). MetaNetX MNXR100915.
- Acetyl-CoA + 19 H+ + 7 Malonyl CoA + 13 NADPH → 7 CO2 + 8 CoA + 6 H2O + Hexadecenoate (n-C16:1) + 13 NADP+ in the cytosol. B-ketoacyl synthetase (n-C16:1), encoded by (k141_19_66 and k141_31_50 and k141_59_4 and k141_60_24) or (k141_100_54 and k141_19_66 and k141_31_50 and k141_59_4 and k141_60_24). MetaNetX MNXR100923.